One subsystem of Path2Models BMID000000140993, a genome-scale metabolic model of Planctomyces brasiliensis (strain ATCC 49424 / DSM 5305 / JCM 21570 / NBRC 103401 / IFAM 1448): 6 reactions and 3 genes.
The model assigns no subsystems; reactions are grouped by the KEGG pathway of their KEGG reaction, so a group may be only a fragment of its pathway. Arrows are two-way because the pipeline did not curate directions.

1. R07771, EC 2.7.7.63
   AMP + a [lipoyl-carrier protein] N6-lipoyl-L-lysine <-> lipoyl-AMP(1-) + apoprotein  (intracellular)
   Genes: Plabr_1994
   KEGG R07771

2. ATP:lipoate adenylyltransferase, EC 2.7.7.63
   H(+) + lipoate + ATP <-> diphosphate(3-) + lipoyl-AMP(1-)  (intracellular)
   Genes: Plabr_1994
   KEGG R07770

3. lipoyl-[acp]:protein N6-lipoyltransferase, EC 2.3.1.181
   holo-[acyl-carrier protein] + a [lipoyl-carrier protein] N6-lipoyl-L-lysine <-> Lipoyl-[acp] + apoprotein  (intracellular)
   Genes: Plabr_1802
   KEGG R07769

4. octanoyl-[acp]:sulfur sulfurtransferase, EC 2.8.1.8
   2 5'-deoxyadenosine + 2 L-methionine zwitterion + Lipoyl-[acp] <-> 2 S-adenosyl-L-methionine + 2 a sulfur acceptor + octanoyl-[acyl-carrier protein]  (intracellular)
   Genes: Plabr_1803
   KEGG R07768

5. protein N6-(octanoyl)lysine:sulfur sulfurtransferase, EC 2.8.1.8
   2 5'-deoxyadenosine + 2 L-methionine zwitterion + a [lipoyl-carrier protein] N6-lipoyl-L-lysine <-> 2 S-adenosyl-L-methionine + Protein N6-(octanoyl)lysine + 2 a sulfur acceptor  (intracellular)
   Genes: Plabr_1803
   KEGG R07767

6. octanoyl-[acp]:protein N6-octanoyltransferase, EC 2.3.1.181
   apoprotein + octanoyl-[acyl-carrier protein] <-> Protein N6-(octanoyl)lysine + holo-[acyl-carrier protein]  (intracellular)
   Genes: Plabr_1802
   KEGG R07766

Subsystem: Lipoic acid metabolism